SRR9222173.asm1 (Gibbons-Lab/2021_microbiome_course_data): Methylglyoxal Metabolism
Organism: an organism or community that the file does not name
7 reactions and 9 genes.
The model file names no subsystems; reactions are grouped by the subsystem or pathway that their identifiers have in BiGG, VMH, KEGG or MetaCyc, so a group may be only a fragment of its pathway.

reaction | equation | compartment | EC | gene rule | PMID
AACTOOR: Aminoacetone:oxygen oxidoreductase(deaminating)(flavin-containing) | Aminoacetone + H2O + O2 -> Hydrogen peroxide + Methylglyoxal + Ammonium | cytosol | 1.4.3.21, 1.4.3.4, 1.4.3.6 | - | -
ALR2: Aldose reductase (methylglyoxal) | H+ + Methylglyoxal + NADPH -> Acetol cytosol + NADP+ | cytosol | 1.1.1.- | k141_14_153 or k141_14_2 or k141_23_62 or k141_73_29 or k141_82_490 | -
LALDO2x: D-Lactaldehyde:NAD+ 1-oxidoreductase | H+ + Methylglyoxal + NADH -> D-Lactaldehyde + NAD+ | cytosol | 1.1.1.78, 1.1.1.79 | k141_23_62 or k141_73_29 or k141_82_490 | -
LCARR: Lacaldehyde reductase (R-propane-1,2-diol forming) | H+ + D-Lactaldehyde + NADH <-> (R)-Propane-1,2-diol + NAD+ | cytosol | 1.1.1.77 | k141_23_62 or k141_73_29 | -
LGTHL: Lactoylglutathione lyase | Reduced glutathione + Methylglyoxal -> (R)-S-Lactoylglutathione | cytosol | 4.4.1.5 | k141_48_291 | -
GLYOX: Hydroxyacylglutathione hydrolase | H2O + (R)-S-Lactoylglutathione -> Reduced glutathione + H+ + D-Lactate | cytosol | 3.1.2.6 | k141_14_63 | -
MGSA: Methylglyoxal synthase | Dihydroxyacetone phosphate -> Methylglyoxal + Phosphate | cytosol | 4.2.3.3 | k141_14_18 or k141_77_312 (can also be spontaneous) | -

Genes: k141_14_153, k141_14_2, k141_23_62, k141_73_29, k141_82_490, k141_14_63, k141_48_291, k141_14_18, k141_77_312